One subsystem of 585528.6 (emmamglass/bacterialvaginosis_interactions), a genome-scale metabolic model of Gardnerella vaginalis ATCC 14018 = JCM 11026: 4 reactions and 8 genes.
The model file names no subsystems; reactions are grouped by the subsystem or pathway that their identifiers have in BiGG, VMH, KEGG or MetaCyc, so a group may be only a fragment of its pathway.
The model names genes by KEGG entries, such as cmr:Cycma_1744. These are probably homologs, not this organism's own genes.

1. Hydrogen selenide:NADP+ oxidoreductase, EC 1.8.1.-, 1.8.1.9
   Selenite + 3 NADPH + 4 H+ ⇌ Selenide + 3 H2O + 3 NADP  (cytosol)
   Genes: cmr:Cycma_1744 or tsm:ASU32_13775 or tvo:TVG1183005 or gvg:HMPREF0421_20118

2. methaneselenol:NADP+ oxidoreductase, EC 1.8.1.9
   Methylselenic acid + 2 NADPH + 3 H+ ⇌ Methaneselenol + 2 H2O + 2 NADP  (cytosol)
   Genes: cmr:Cycma_1744 or tsm:ASU32_13775 or tvo:TVG1183005 or gvg:HMPREF0421_20118

3. 5-methyltetrahydropteroyltri-L-glutamate:L-selenohomocysteine Se-methyltransferase, EC 2.1.1.13, 2.1.1.14
   5-Methyltetrahydropteroyltri-L-glutamate + Selenohomocysteine ⇌ Tetrahydropteroyltri-L-glutamate + Selenomethionine  (cytosol)
   Genes: gvh:HMPREF9231_0819 or daa:AKL17_2636

4. ATP:selenate adenylyltransferase, EC 2.7.7.4
   Selenate + ATP ⇌ PPi + Adenylylselenate  (cytosol)
   Genes: rpe:RPE_1761 or azt:TSH58p_03810

Genes: cmr:Cycma_1744, tsm:ASU32_13775, tvo:TVG1183005, gvg:HMPREF0421_20118, gvh:HMPREF9231_0819, daa:AKL17_2636, rpe:RPE_1761, azt:TSH58p_03810

Subsystem: Selenocompound metabolism